AGORA2 Enterococcus faecalis 7330112 3: Pyrimidine synthesis
Organism: Enterococcus faecalis 7330112 3
22 reactions and 16 genes.

1. Carbamoyl-Phosphate Synthase (Glutamine-Hydrolysing), EC 6.3.5.5
   2 ATP + L-glutamine + H2O + Bicarbonate → 2 ADP + Carbamoyl phosphate + L-glutamate + 2 H+ + phosphate  (cytosol)
   Genes: 1151199.3.1242_4.peg or 1151199.3.1243_1.peg
   Rhea 18636; KEGG R00575; MetaNetX MNXR96485

2. aspartate carbamoyltransferase, EC 2.1.3.2
   L-aspartate + Carbamoyl phosphate → N-Carbamoyl-L-aspartate + H+ + phosphate  (cytosol)
   Genes: 1151199.3.1240_5.peg
   Rhea 20016; KEGG R01397; MetaNetX MNXR96080

3. Dihydroorotase, EC 3.5.2.3
   (S)-dihydroorotate + H2O ⇌ N-Carbamoyl-L-aspartate + H+  (cytosol)
   Genes: 1151199.3.1241_6.peg
   Rhea 24299; KEGG R01993; MetaNetX MNXR97428

4. CTP Synthase (Glutamine), EC 6.3.4.2
   ATP + L-glutamine + H2O + UTP → ADP + CTP + L-glutamate + 2 H+ + phosphate  (cytosol)
   Genes: 1151199.3.1723_19.peg
   Rhea 26429; KEGG R00573; MetaNetX MNXR96945

5. Fumarate dependent DHORD, EC 1.3.98.1
   (S)-dihydroorotate + Fumarate → Orotate + Succinate  (cytosol)
   Genes: 1151199.3.2522_9.peg or 1151199.3.593_8.peg

6. Orotidine-5-phosphate pyrophosphate phosphoribosyltransferase, EC 2.4.2.10
   Orotate + 5-Phospho-alpha-D-ribose 1-diphosphate → Orotidine 5-phosphate + Diphosphate  (cytosol)
   Genes: 1151199.3.1247_13.peg
   MetaNetX MNXR69599

7. Orotidine-5-Phosphate Decarboxylase, EC 4.1.1.23
   H+ + Orotidine 5-phosphate → CO2 + UMP  (cytosol)
   Genes: 1151199.3.1246_14.peg
   Rhea 11599; KEGG R00965; MetaNetX MNXR102190

8. Uridine Kinase (ATP:Uridine), EC 2.7.1.213, 2.7.1.48
   ATP + Uridine → ADP + H+ + UMP  (cytosol)
   Genes: Q9S_RS14090
   KEGG R00964; MetaNetX MNXR105162

9. cytidine kinase (dCTP:Cytidine), EC 2.7.1.48
   Cytidine + dCTP → CMP + dCDP + H+  (cytosol)
   Genes: Q9S_RS14090
   MetaNetX MNXR73903

10. cytidine kinase (dUTP:Cytidine), EC 2.7.1.48
   Cytidine + dUTP → CMP + dUDP + H+  (cytosol)
   Genes: Q9S_RS14090
   MetaNetX MNXR73904

11. cytidine kinase (dATP:Cytidine), EC 2.7.1.48
   Cytidine + dATP → CMP + dADP + H+  (cytosol)
   Genes: Q9S_RS14090
   MetaNetX MNXR59265

12. cytidine kinase (dGTP:Cytidine), EC 2.7.1.48
   Cytidine + dGTP → CMP + dGDP + H+  (cytosol)
   Genes: Q9S_RS14090
   MetaNetX MNXR73843

13. cytidine kinase (dTTP:Cytidine), EC 2.7.1.48
   Cytidine + dTTP → CMP + dTDP + H+  (cytosol)
   Genes: Q9S_RS14090
   MetaNetX MNXR73844

14. uridine kinase (GTP:Uridine), EC 2.7.1.48
   GTP + Uridine → GDP + H+ + UMP  (cytosol)
   Genes: Q9S_RS14090
   KEGG R00968; MetaNetX MNXR105163

15. uridine kinase (ITP:Uridine), EC 2.7.1.48
   ITP(3-) + Uridine → H+ + IDP(3-) + UMP  (cytosol)
   Genes: Q9S_RS14090
   KEGG R00970; MetaNetX MNXR105164

16. uridine kinase (UTP:Uridine), EC 2.7.1.48
   Uridine + UTP → H+ + UDP + UMP  (cytosol)
   Genes: Q9S_RS14090
   MetaNetX MNXR73712

17. uridine kinase (dCTP:Uridine), EC 2.7.1.48
   dCTP + Uridine → dCDP + H+ + UMP  (cytosol)
   Genes: Q9S_RS14090
   MetaNetX MNXR73895

18. uridine kinase (dUTP:Uridine), EC 2.7.1.48
   dUTP + Uridine → dUDP + H+ + UMP  (cytosol)
   Genes: Q9S_RS14090
   MetaNetX MNXR73896

19. uridine kinase (dATP:Uridine), EC 2.7.1.48
   dATP + Uridine → dADP + H+ + UMP  (cytosol)
   Genes: Q9S_RS14090
   MetaNetX MNXR59266

20. uridine kinase (dGTP:Uridine), EC 2.7.1.48
   dGTP + Uridine → dGDP + H+ + UMP  (cytosol)
   Genes: Q9S_RS14090
   MetaNetX MNXR73814

21. uridine kinase (dTTP:Uridine), EC 2.7.1.48
   dTTP + Uridine → dTDP + H+ + UMP  (cytosol)
   Genes: Q9S_RS14090
   MetaNetX MNXR73845

22. yUMP synthetase, EC 4.2.1.70
   alpha-D-Ribose 5-phosphate + uracil ⇌ H2O + Pseudouridine 5-phosphate  (cytosol)
   Genes: (Q9S_RS11645 and (Q9S_RS17700 or Q9S_RS04825)) or (Q9S_RS14820 and unknown gene and Q9S_RS10750 and Q9S_RS09890 and unknown genes
   MetaNetX MNXR70083

Genes: 1151199.3.1240_5.peg, 1151199.3.1242_4.peg, 1151199.3.1243_1.peg, 1151199.3.1723_19.peg, 1151199.3.2522_9.peg, 1151199.3.593_8.peg, 1151199.3.1241_6.peg, 1151199.3.1246_14.peg, 1151199.3.1247_13.peg, Q9S_RS14090, Q9S_RS11645, Q9S_RS17700, Q9S_RS04825, Q9S_RS14820, Q9S_RS10750, Q9S_RS09890